Pyrimidine metabolism,Nucleotide metabolism in Arabidopsis thaliana
Subsystem of ArabidopsisCoreModel (emilpaulitz/PCM), a genome-scale metabolic model of Arabidopsis thaliana. It holds 3 reactions.

1. 2'-deoxyuridine 5'-diphosphate:oxidized-thioredoxin 2'-oxidoreductase (R02018), EC 1.17.4.1
   Uridine diphosphate + Thioredoxin => H2O + dUDP + Thioredoxin disulfide  (chloroplast)
   Note: Evidence and GPR from Uniprot or BRENDA

2. 2'-deoxycytidine diphosphate:oxidized-thioredoxin 2'-oxidoreductase (R02024), EC 1.17.4.1
   3 H+ + CDP + Thioredoxin => H2O + dCDP + Thioredoxin disulfide  (chloroplast)
   Note: Evidence and GPR from Uniprot or BRENDA

3. 5,10-methylenetetrahydrofolate,NADPH:dUMP C-methyltransferase (R06613), EC 2.1.1.148
   H+ + NADPH + 5,10-Methylenetetrahydrofolate + dUMP => 5,6,7,8-Tetrahydrofolate + NADP+ + dTMP  (chloroplast)
   Note: Evidence and GPR from Uniprot or BRENDA